AGORA2 Fusobacterium periodonticum 2 1 31: Peptide metabolism
Organism: Fusobacterium periodonticum 2 1 31
18 reactions and 4 genes.

1. Hydrolysis of L-alanyl-L-aspartate, EC 3.4.11.23
   L-alanyl-L-aspartate + Water <=> L-alanine + L-aspartate  (cytosol)
   Genes: 469599.3.peg.1268 or 469599.3.peg.1944 or 469599.3.peg.484 or 469599.3.peg.786
   MetaNetX MNXR63966

2. Hydrolysis of L-alanyl-L-glutamine, EC 3.4.11.23
   L-alanyl-L-glutamine + Water <=> L-alanine + L-glutamine  (cytosol)
   Genes: 469599.3.peg.1268 or 469599.3.peg.1944 or 469599.3.peg.484 or 469599.3.peg.786
   MetaNetX MNXR63967

3. Hydrolysis of L-alanyl-L-glutamate, EC 3.4.11.23
   L-alanyl-L-glutamate + Water <=> L-alanine + L-glutamate  (cytosol)
   Genes: 469599.3.peg.1268 or 469599.3.peg.1944 or 469599.3.peg.484 or 469599.3.peg.786
   MetaNetX MNXR46338

4. Hydrolysis of L-alanylglycine, EC 3.4.11.23
   L-alanylglycine + Water <=> L-alanine + Glycine  (cytosol)
   Genes: 469599.3.peg.1268 or 469599.3.peg.1944 or 469599.3.peg.484 or 469599.3.peg.786
   MetaNetX MNXR63968

5. Hydrolysis of L-alanyl-L-histidine, EC 3.4.11.23
   L-alanyl-L-histidine + Water <=> L-alanine + L-histidine  (cytosol)
   Genes: 469599.3.peg.1268 or 469599.3.peg.1944 or 469599.3.peg.484 or 469599.3.peg.786
   MetaNetX MNXR63969

6. Hydrolysis of L-alanyl-L-leucine, EC 3.4.11.23
   L-alanyl-L-leucine + Water <=> L-alanine + L-leucine  (cytosol)
   Genes: 469599.3.peg.1268 or 469599.3.peg.1944 or 469599.3.peg.484 or 469599.3.peg.786
   MetaNetX MNXR14387

7. Hydrolysis of L-alanyl-L-threonine, EC 3.4.11.23
   L-alanyl-L-threonine + Water <=> L-alanine + L-threonine  (cytosol)
   Genes: 469599.3.peg.1268 or 469599.3.peg.1944 or 469599.3.peg.484 or 469599.3.peg.786
   MetaNetX MNXR80879

8. Hydrolysis of L-methionyl-L-alanine, EC 3.4.11.23
   Water + L-methionyl-L-alanine <=> L-alanine + L-methionine  (cytosol)
   Genes: 469599.3.peg.1268 or 469599.3.peg.1944 or 469599.3.peg.484 or 469599.3.peg.786
   MetaNetX MNXR80876

9. Hydrolysis of Glycyl-L-methionine, EC 3.4.11.23
   Glycyl-L-methionine + Water <=> Glycine + L-methionine  (cytosol)
   Genes: 469599.3.peg.1268 or 469599.3.peg.1944 or 469599.3.peg.484 or 469599.3.peg.786
   MetaNetX MNXR63965

10. Hydrolysis of Glycyl-L-asparagine, EC 3.4.11.23
   Glycyl-L-asparagine + Water <=> L-asparagine + Glycine  (cytosol)
   Genes: 469599.3.peg.1268 or 469599.3.peg.1944 or 469599.3.peg.484 or 469599.3.peg.786
   MetaNetX MNXR63971

11. Hydrolysis of Glycyl-L-aspartate, EC 3.4.11.23
   Glycyl-L-aspartate + Water <=> L-aspartate + Glycine  (cytosol)
   Genes: 469599.3.peg.1268 or 469599.3.peg.1944 or 469599.3.peg.484 or 469599.3.peg.786
   MetaNetX MNXR63975

12. Hydrolysis of Glycyl-L-glutamine, EC 3.4.11.23
   Glycyl-L-glutamine + Water <=> L-glutamine + Glycine  (cytosol)
   Genes: 469599.3.peg.1268 or 469599.3.peg.1944 or 469599.3.peg.484 or 469599.3.peg.786
   MetaNetX MNXR63972

13. Hydrolysis of Glycyl-L-glutamate, EC 3.4.11.23
   Glycyl-L-glutamate + Water <=> L-glutamate + Glycine  (cytosol)
   Genes: 469599.3.peg.1268 or 469599.3.peg.1944 or 469599.3.peg.484 or 469599.3.peg.786
   MetaNetX MNXR63973

14. Hydrolysis of Glycylleucine, EC 3.4.11.2
   Glycylleucine + Water <=> Glycine + L-leucine  (cytosol)
   Genes: 469599.3.peg.1268 or 469599.3.peg.1944 or 469599.3.peg.484 or 469599.3.peg.786
   MetaNetX MNXR100349

15. Hydrolysis of Glycylphenylalanine, EC 3.4.11.2
   Glycylphenylalanine + Water <=> Glycine + L-phenylalanine  (cytosol)
   Genes: 469599.3.peg.1268 or 469599.3.peg.1944 or 469599.3.peg.484 or 469599.3.peg.786
   MetaNetX MNXR100357

16. Hydrolysis of Prolylglycine, EC 3.4.13.18
   Glycylproline + Water <=> Glycine + L-proline  (cytosol)
   Genes: 469599.3.peg.1268 or 469599.3.peg.1944 or 469599.3.peg.484 or 469599.3.peg.786
   MetaNetX MNXR100360

17. Hydrolysis of Glycyl-L-tyrosine, EC 3.4.11.23
   Glycyl-L-tyrosine + Water <=> Glycine + L-tyrosine  (cytosol)
   Genes: 469599.3.peg.1268 or 469599.3.peg.1944 or 469599.3.peg.484 or 469599.3.peg.786
   MetaNetX MNXR29607

18. Gly-Cys aminopeptidase
   Gly-Cys + Water => L-cysteine + Glycine  (cytosol)
   Genes: 469599.3.peg.1268 or 469599.3.peg.1944 or 469599.3.peg.484 or 469599.3.peg.786
   MetaNetX MNXR29604

Genes: 469599.3.peg.1268, 469599.3.peg.1944, 469599.3.peg.484, 469599.3.peg.786